One subsystem of KBase model GCF_000006765.1, a genome-scale metabolic model of Pseudomonas aeruginosa PAO1: 12 reactions and 7 genes.
The model file names no subsystems; reactions are grouped by the subsystem or pathway that their identifiers have in BiGG, VMH, KEGG or MetaCyc, so a group may be only a fragment of its pathway.

1. dimethyallyl diphosphate:NADP+ oxidoreductase, EC 1.17.1.2
   NADPH + H+ + 1-Hydroxy-2-methyl-2-butenyl 4-diphosphate -> H2O + NADP + DMAPP  (cytosol)
   Genes: lytB

2. Dimethylallyl-diphosphate:isopentenyl-diphosphate, EC 2.5.1.1
   Isopentenyldiphosphate + DMAPP -> PPi + H+ + Geranyldiphosphate  (cytosol)
   Genes: ispA

3. Geranyl-diphosphate:isopentenyl-diphosphate geranyltrans-transferase, EC 2.5.1.10
   Isopentenyldiphosphate + Geranyldiphosphate -> PPi + H+ + Farnesyldiphosphate  (cytosol)
   Genes: ispA

4. Undecaprenyl diphosphate synthase, EC 2.5.1.31
   8 Isopentenyldiphosphate + Farnesyldiphosphate <-> 8 PPi + 8 H+ + Bactoprenyl diphosphate  (cytosol)
   Genes: uppS

5. (2E,6E)-farnesyl-diphosphate:isopentenyl-diphosphate farnesyltranstransferase (adding 3 isopentenyl units), EC 2.5.1.83
   3 Isopentenyldiphosphate + Farnesyldiphosphate -> 3 PPi + 3 H+ + all-trans-Hexaprenyl diphosphate  (cytosol)

6. 1-Deoxy-D-xylulose-5-phosphate isomeroreductase, EC 1.1.1.267
   NADP + 2-C-methyl-D-erythritol4-phosphate <-> NADPH + H+ + 1-deoxy-D-xylulose5-phosphate  (cytosol)
   Genes: dxr

7. 1-hydroxy-2-methyl-2-(E)-butenyl 4-diphosphate reductase (dmpp), EC 1.17.1.2
   NADH + H+ + 1-Hydroxy-2-methyl-2-butenyl 4-diphosphate -> H2O + NAD + DMAPP  (cytosol)
   Genes: lytB

8. isopentenyl-diphosphate:NAD+ oxidoreductase, EC 1.17.1.2
   NADH + H+ + 1-Hydroxy-2-methyl-2-butenyl 4-diphosphate -> H2O + NAD + Isopentenyldiphosphate  (cytosol)
   Genes: lytB

9. CTP: 2-C-Methyl-D-erythritol 4-phosphate cytidylyltransferase, EC 2.7.7.60
   CTP + 2-C-methyl-D-erythritol4-phosphate <-> PPi + 4--cytidine5-diphospho-2-C-methyl-D-erythritol  (cytosol)
   Genes: ygbP

10. ATP:4-(Cytidine 5'-diphospho)-2-C-methyl-D-erythritol 2-phosphotransferase, EC 2.7.1.148
   ATP + 4--cytidine5-diphospho-2-C-methyl-D-erythritol <-> ADP + H+ + 2-phospho-4--cytidine5-diphospho-2-C-methyl-D-erythritol  (cytosol)
   Genes: ipk

11. 2-Phospho-4-(cytidine 5'-diphospho)-2-C-methyl-D-erythritol CMP-lyase (cyclizing), EC 4.6.1.12
   2-phospho-4--cytidine5-diphospho-2-C-methyl-D-erythritol <-> CMP + 2-C-methyl-D-erythritol2-4-cyclodiphosphate  (cytosol)
   Genes: ygbB

12. isopentenyl-diphosphate:NAD(P)+ oxidoreductase, EC 1.17.1.2
   NADPH + H+ + 1-Hydroxy-2-methyl-2-butenyl 4-diphosphate -> H2O + NADP + Isopentenyldiphosphate  (cytosol)
   Genes: lytB

Subsystem: Terpenoid backbone biosynthesis